One subsystem of AGORA2 Acinetobacter pittii ANC 3678, a genome-scale metabolic model of Acinetobacter pittii ANC 3678, version 2.01: 51 reactions and 53 genes.

reaction | equation | compartment | EC | gene rule | PMID
Atrazine: acetone transferase | 2 Atrazine + O2 <=> 2 Acetone + 2 Deisopropylatrazine | cytosol | - | WP_005069435.1 | -
Deethylatrazine monooxygenase | 2 Deethylatrazine + O2 <=> 2 Acetone + 2 Deisopropyldeethylatrazine | cytosol | - | WP_005069435.1 | -
Deisopropylatrazine monooxygenase | 2 Deisopropylatrazine + O2 <=> 2 Acetaldehyde + 2 Deisopropyldeethylatrazine | cytosol | - | WP_005069435.1 | -
Atrazine: Deethylatrazine methyltransferase | 2 Atrazine + O2 <=> 2 Acetaldehyde + 2 Deethylatrazine | cytosol | - | WP_005069435.1 | -
5-Amino-4-imidazole carboxylate synthase | 5-Aminoimidazole + CO2 <=> 4-Amino-5-imidazolecarboxylic acid + H+ | cytosol | - | WP_005068375.1 | -
alcophosphamide:NAD+ oxidoreductase | Aldophosphamide + H+ + NADH <=> Alcophosphamide + NAD+ | cytosol | - | WP_002126642.1 or F930_RS08620 or WP_000931664.1 or F930_RS14110 or F930_RS05870 or WP_002118084.1 or WP_001038512.1 or F930_RS14405 | -
2-carboxybenzaldehyde dehydrogenase | H2O + NAD+ + o-Formylbenzoic acid <=> 2 H+ + NADH + Phthalate | cytosol | - | F930_RS07460 or WP_005066045.1 | -
Cyclohexylamine:oxygen oxidoreductase (deaminating) | Cyclohexylamine + H2O + O2 => Cyclohexanone + Hydrogen peroxide + Ammonium | cytosol | - | F930_RS11775 or WP_031945281.1 | -
cyclohexane-1,2-dione acylhydrolase (decyclizing) | 6-Oxohexanoate + H+ <=> Cyclohexan-1,2-dione + H2O | cytosol | - | F930_RS08740 or WP_005066628.1 | -
Acetyl-CoA:chloramphenicol O3-acetyltransferase | Acetyl-CoA + Chloramphenicol <=> Chloramphenicol 3-acetate + CoA | cytosol | - | F930_RS07685 or WP_002114709.1 | -
3-Carboxy-2-hydroxymuconate semialdehyde decarboxylase | 2-Hydroxymuconate semialdehyde + CO2 <=> 3-Carboxy-2-hydroxymuconate semialdehyde + H+ | cytosol | - | WP_005068375.1 | -
Cyclohexane Reductase (NADH) | Cyclohexane + H+ + NADH + O2 => Cyclohexanol + H2O + NAD+ | cytosol | - | WP_005069435.1 | -
cis-2-Chloro-4-carboxymethylenebut-2-en-1,4-olide cis-trans-isomerase | cis-2-Chlorodienelactone <=> trans-2-Chlorodienelactone | cytosol | - | F930_RS08735 or WP_005066626.1 | -
4-chlorophenylacetate,NADH:oxygen oxidoreductase (3,4-hydroxylating, dechlorinating) | 4-Chlorophenyl acetate + H+ + NADH + O2 => (3,4-dihydroxyphenyl)acetate + Hydrochloric Acid + NAD+ | cytosol | - | WP_005068451.1 | -
Dichloromethane chloride-lyase (chloride-hydrolysing) | Dichloromethane + H2O <=> 2 Hydrochloric Acid + formaldehyde | cytosol | - | F930_RS16300 or F930_RS12050 | -
formaldehyde:NAD+ oxidoreductase (mycothiol-formylating) | formaldehyde + Mycothiol + NAD+ <=> H+ + NADH + S-Formylmycothiol | cytosol | - | WP_005066045.1 or F930_RS07460 | -
4-chlorophenol,NADPH:oxygen oxidoreductase (6-hydroxylating) | H+ + NADPH + O2 + Parachlorophenol => 4-Chlorocatechol + H2O + NADP+ | cytosol | - | F930_RS16435 or F930_RS18970 or F930_RS18955 or F930_RS13795 | -
Bis(4-chlorophenyl)methane carboxylase | Bis(4-chlorophenyl)methane + CO2 <=> Bis(4-chlorophenyl)acetate + H+ | cytosol | - | WP_005068375.1 | -
cis-3-Chloro-2-propene-1-ol:NAD+ oxidoreductase | cis-3-Chloro-2-propene-1-ol + NAD+ <=> cis-3-Chloroallyl aldehyde + H+ + NADH | cytosol | - | F930_RS05870 or F930_RS14110 or F930_RS14405 or WP_002118084.1 or WP_001038512.1 or F930_RS08620 or WP_002126642.1 or WP_000931664.1 | -
Cephalosporin-C acetylhdrolase | Cephalosporin C + H2O <=> Acetate + Deacetylcephalosporin C + H+ | cytosol | - | WP_000918631.1 | -
2,4-dichlorophenol,NADPH:oxygen oxidoreductase(6-hydroxylating) | 2,4-Dichlorophenol + H+ + NADPH + O2 => 3,5-Dichlorocatechol + H2O + NADP+ | cytosol | - | F930_RS16435 or F930_RS18970 or F930_RS18955 or F930_RS13795 | -
5,6-dihydro-5-fluorouracil amidohydrolase | 5,6-Dihydro-5-fluorouracil + H2O <=> alpha-Fluoro-beta-ureidopropionic acid + H+ | cytosol | - | F930_RS16750 or F930_RS12430 | -
5-deoxy-5-fluorocytidine aminohydrolase | 5-Deoxy-5-fluorocytidine + H2O + H+ <=> 5-Deoxy-5-fluorouridine + Ammonium | cytosol | - | F930_RS11020 | -
fluoroacetaldehyde:NAD+ oxidoreductase | Fluoroacetaldehyde + H2O + NAD+ <=> Fluoroacetate + 2 H+ + NADH | cytosol | - | WP_005067186.1 | -
5-fluorouridine monophosphate:diphosphate phospho-alpha-D-ribosyl-transferase | 5-Fluorouracil + H+ + 5-Phospho-alpha-D-ribose 1-diphosphate <=> 5-Fluorouridine monophosphate + Diphosphate | cytosol | - | F930_RS13280 or WP_005068333.1 | -
ATP:guanidinoethyyl-methyl-phosphate phosphotransferase | ATP + Guanidinoethyl methyl phosphate <=> ADP + H+ + N-Phosphoguanidinoethyl methyl phosphate | cytosol | - | F930_RS19620 | -
4-Hydroxybenzoylformate carboxy-lyase | 4-Hydroxybenzoylformate + H+ <=> 4-Hydroxybenzaldehyde (iJN746) + CO2 | cytosol | - | F930_RS20370 | -
2-Hydroxyisophthalate Decarboxylase | H+ + 2-Hydroxy-1,3-benzenedicarboxylic acid <=> CO2 + Salicylic acid, o-Hydroxybenzoic acid | cytosol | - | WP_005068375.1 | -
Trichloroethanol:NAD+ Oxidoreductase | Chloral Hydrate + H+ + NADH => Trichloroethanol + H2O + NAD+ | cytosol | 1.1.1.1 | F930_RS05870 or F930_RS14110 or WP_002118084.1 or F930_RS14405 or WP_001038512.1 or F930_RS08620 or WP_002126642.1 or WP_000931664.1 | -
4-Hydroxymethylsalicylaldehyde: NAD+ Oxidoreductase | 2-Hydroxy-4-hydroxymethyl-benzaldehyde + H2O + NAD+ <=> 4-Hydroxymethylsalicylate + 2 H+ + NADH | cytosol | - | F930_RS07460 or WP_005066045.1 | -
1-Hydroxy-2-naphthaldehyde: NAD+ Oxidoreductase | 1-Hydroxy-2-naphthaldehyde + H2O + NAD+ <=> 1-Hydroxy-2-naphthoate + 2 H+ + NADH | cytosol | - | WP_005066045.1 or F930_RS07460 | -
2-hydroxy-6-oxocyclohexane-1-carbonyl-CoA hydrolase (decyclizing) | 6-Oxo-2-hydroxycyclohexane-1-carboxyl-CoA + H2O <=> 3-Hydroxypimelyl-CoA + H+ | cytosol | - | F930_RS21220 or F930_RS21815 or WP_005071222.1 or WP_000402510.1 | -
4-hydroxy-5-phenyltetrahydro-1,3-oxazin-2-one:NAD+ oxidoreductase | 4-Hydroxy-5-phenyltetrahydro-1,3-oxazin-2-one + NAD+ <=> 5-Phenyl-1,3-oxazinane-2,4-dione + H+ + NADH | cytosol | - | WP_000931664.1 or WP_002126642.1 or F930_RS08620 or WP_002118084.1 or F930_RS14405 or WP_001038512.1 or F930_RS14110 or F930_RS05870 | -
3-Isopropylbut-3-enoyl-CoA thioesterase | 3-Isopropylbut-3-enoyl-CoA + H2O <=> 3-Isopropylbut-3-enoic acid + CoA + 2 H+ | cytosol | - | WP_005071222.1 or WP_000402510.1 or F930_RS21220 or F930_RS21815 | -
2-Ketocyclohexane-1-carboxyl-CoA Hydrolase | 2-Oxocyclohexane-1-carbonyl-CoA + H2O <=> 2 H+ + Pimeloyl-CoA | cytosol | - | F930_RS21815 or F930_RS21220 or WP_000402510.1 or WP_005071222.1 | -
ATP:5-methyldeoxycytidine-5-phosphate phosphotransferase | ATP + Deoxy-5-methylcytidylate <=> 5-Methyldeoxycytidine diphosphate + ADP | cytosol | - | WP_000852257.1 | -
Methylenediurea aminohydrolase | 2 H2O + 2 H+ + Methylenediurea <=> CO2 + N-(Hydroxymethyl)urea + 2 Ammonium | cytosol | - | WP_005066758.1 or WP_000212598.1 or F930_RS21665 or F930_RS09055 | -
Methylenediurea aminohydrolase | H2O + Methylenediurea <=> N-(Carboxyaminomethyl)urea + Ammonium | cytosol | - | WP_005066758.1 or WP_000212598.1 or F930_RS21665 or F930_RS09055 | -
3-Methylsalicylaldehyde: NAD+ Oxidoreductase | H2O + 2-Hydroxy-3-methylbenzaldehyde + NAD+ <=> 3-Methylsalicylate + 2 H+ + NADH | cytosol | - | WP_005066045.1 or F930_RS07460 | -
narbomycin,reduced ferredoxin:oxygen oxidoreductase (pikromycin-forming) | H+ + NADPH + Narbomycin + O2 => H2O + NADP+ + Pikromycin | cytosol | - | WP_005069977.1 | -
1-Naphthaldehyde: NAD+ Oxidoreductase | 1-Naphthaldehyde + H2O + NAD+ <=> alpha-Naphthoic acid + 2 H+ + NADH | cytosol | - | WP_005066045.1 or F930_RS07460 | -
2-Naphthaldehyde: NAD+ Oxidoreductase | 2-Naphthaldehyde + H2O + NAD+ <=> beta-Naphthoic acid + 2 H+ + NADH | cytosol | - | F930_RS07460 or WP_005066045.1 | -
Penicillin hydrolase | H2O + Penicillin <=> H+ + Penicilloic acid | cytosol | - | F930_RS16750 or F930_RS12430 | -
Penicillin G Hydrolase | H2O + Penicillin G => Benzylpenicilloic acid + H+ | cytosol | - | F930_RS12430 or F930_RS16750 | -
Paraoxon Hydrolase | H2O + Paraoxon <=> 4-nitrophenolate + Diethylphosphoric acid + H+ | cytosol | - | WP_005069960.1 or F930_RS17665 | -
Parathion Hydrolase | H2O + Parathion <=> 4-nitrophenolate + Diethylthiophosphoric acid + H+ | cytosol | - | WP_005069960.1 or F930_RS17665 | -
2-phenyl-1,3-propanediol monocarbamate:NAD+ oxidoreductase | 2-Phenyl-1,3-propanediol monocarbamate + NAD+ <=> 3-Carbamoyl-2-phenylpropionaldehyde + H+ + NADH | cytosol | - | F930_RS14110 or F930_RS05870 or F930_RS14405 or WP_002118084.1 or WP_001038512.1 or WP_002126642.1 or F930_RS08620 or WP_000931664.1 | -
trans-3-Chloro-2-propene-1-ol:NAD+ oxidoreductase | NAD+ + trans-3-Chloro-2-propene-1-ol <=> H+ + NADH + trans-3-Chloroallyl aldehyde | cytosol | - | WP_002126642.1 or F930_RS08620 or WP_000931664.1 or F930_RS14110 or F930_RS05870 or WP_002118084.1 or F930_RS14405 or WP_001038512.1 | -
toluene, ferredoxin:oxygen oxidoreductase | Hydroxymethylbenzene|Phenylcarbinol|Phenylmethanol|Benzenemethanol|alpha-Hydroxytoluene|Benzyl alcohol + Oxidized ferredoxin + H2O <=> Reduced ferredoxin + O2 + Toluene | cytosol | - | WP_005069435.1 | -
6-thioinosine 5-monophosphate:NAD+ oxidoreductase | 6-Thioinosine 5-monophosphate + H2O + NAD+ <=> 6-Thioxanthine 5-monophosphate + H+ + NADH | cytosol | - | WP_002121951.1 | -
ATP:viomycin O-phosphotransferase | ATP + Viomycin <=> ADP + H+ + O-Phosphoviomycin | cytosol | - | WP_002118962.1 or F930_RS11080 or WP_003654807.1 or WP_002115559.1 | -

Genes: WP_005069435.1, WP_005068375.1, WP_002126642.1, F930_RS08620, WP_000931664.1, F930_RS14110, F930_RS05870, WP_002118084.1, WP_001038512.1, F930_RS14405, F930_RS07460, WP_005066045.1, F930_RS11775, WP_031945281.1, F930_RS08740, WP_005066628.1, F930_RS07685, WP_002114709.1, F930_RS08735, WP_005066626.1, WP_005068451.1, F930_RS16435, F930_RS18970, F930_RS18955, F930_RS13795, WP_000918631.1, F930_RS16300, F930_RS12050, F930_RS16750, F930_RS12430, F930_RS11020, WP_005067186.1, F930_RS13280, WP_005068333.1, F930_RS19620, F930_RS20370, F930_RS21220, F930_RS21815, WP_005071222.1, WP_000402510.1, WP_000852257.1, WP_005066758.1, WP_000212598.1, F930_RS21665, F930_RS09055, WP_005069977.1, WP_005069960.1, F930_RS17665, WP_002121951.1, WP_002118962.1, F930_RS11080, WP_003654807.1, WP_002115559.1

Subsystem: Xenobiotics metabolism